SRR9220324.asm1 (Gibbons-Lab/2021_microbiome_course_data): Inositol phosphate metabolism
Organism: an organism or community that the file does not name
3 reactions and 2 genes.
The model file names no subsystems; reactions are grouped by the subsystem or pathway that their identifiers have in BiGG, VMH, KEGG or MetaCyc, so a group may be only a fragment of its pathway.

1. Myo Inositol 1 phosphate synthase, EC 5.5.1.4
   D-Glucose 6-phosphate => 1D-myo-Inositol 1-phosphate  (cytosol)
   Genes: k141_245_219

2. 1D-myo-inositol-3-phosphate lyase (isomerizing), EC 5.5.1.4
   D-Glucose 6-phosphate <=> 1D-myo-Inositol 3-phosphate  (cytosol)
   Genes: k141_245_219

3. 1D-myo-Inositol 3-phosphate phosphohydrolase, EC 3.1.3.25
   H2O + 1D-myo-Inositol 3-phosphate => Myo-Inositol + Phosphate  (cytosol)
   Genes: k141_240_92

Genes: k141_245_219, k141_240_92